One subsystem of AGORA2 Streptococcus dysgalactiae subsp equisimilis GGS 124, a genome-scale metabolic model of Streptococcus dysgalactiae subsp equisimilis GGS 124, version 2.01: 22 reactions and 17 genes.

- 2 ATP + L-glutamine + Water + Bicarbonate => 2 ADP + Carbamoyl phosphate + L-glutamate + 2 proton + hydrogenphosphate in the cytosol. Carbamoyl-Phosphate Synthase (Glutamine-Hydrolysing) (EC 6.3.5.5), encoded by 486410.3.768_4.peg or 486410.3.769_1.peg.
- L-aspartate + Carbamoyl phosphate => N-Carbamoyl-L-aspartate + proton + hydrogenphosphate in the cytosol. aspartate carbamoyltransferase (EC 2.1.3.2), encoded by 486410.3.767_5.peg.
- (S)-dihydroorotate + Water <=> N-Carbamoyl-L-aspartate + proton in the cytosol. Dihydroorotase (EC 3.5.2.3), encoded by 486410.3.1151_6.peg.
- ATP + L-glutamine + Water + UTP => ADP + CTP + L-glutamate + 2 proton + hydrogenphosphate in the cytosol. CTP Synthase (Glutamine) (EC 6.3.4.2), encoded by 486410.3.285_19.peg.
- (S)-dihydroorotate + Fumarate => Orotate + Succinate in the cytosol. Fumarate dependent DHORD (EC 1.3.98.1), encoded by 486410.3.1451_9.peg.
- Orotate + 5-Phospho-alpha-D-ribose 1-diphosphate => Orotidine 5-phosphate + Diphosphate in the cytosol. Orotidine-5-phosphate pyrophosphate phosphoribosyltransferase (EC 2.4.2.10), encoded by 486410.3.1159_13.peg.
- proton + Orotidine 5-phosphate => Carbon dioxide + UMP in the cytosol. Orotidine-5-Phosphate Decarboxylase (EC 4.1.1.23), encoded by 486410.3.1160_14.peg.
- ATP + Uridine => ADP + proton + UMP in the cytosol. Uridine Kinase (ATP:Uridine) (EC 2.7.1.213, 2.7.1.48), encoded by SDEG_RS06765 or udk [WP_003051479.1].
- Cytidine + dCTP => CMP + dCDP + proton in the cytosol. cytidine kinase (dCTP:Cytidine) (EC 2.7.1.48), encoded by SDEG_RS06765.
- Cytidine + dUTP => CMP + dUDP + proton in the cytosol. cytidine kinase (dUTP:Cytidine) (EC 2.7.1.48), encoded by SDEG_RS06765.
- Cytidine + dATP => CMP + dADP + proton in the cytosol. cytidine kinase (dATP:Cytidine) (EC 2.7.1.48), encoded by SDEG_RS06765.
- Cytidine + dGTP => CMP + dGDP + proton in the cytosol. cytidine kinase (dGTP:Cytidine) (EC 2.7.1.48), encoded by SDEG_RS06765.
- Cytidine + dTTP => CMP + dTDP + proton in the cytosol. cytidine kinase (dTTP:Cytidine) (EC 2.7.1.48), encoded by SDEG_RS06765.
- GTP + Uridine => GDP + proton + UMP in the cytosol. uridine kinase (GTP:Uridine) (EC 2.7.1.48), encoded by SDEG_RS06765 or udk [WP_003051479.1].
- ITP(3-) + Uridine => proton + IDP(3-) + UMP in the cytosol. uridine kinase (ITP:Uridine) (EC 2.7.1.48), encoded by SDEG_RS06765 or udk [WP_003051479.1].
- Uridine + UTP => proton + UDP + UMP in the cytosol. uridine kinase (UTP:Uridine) (EC 2.7.1.48), encoded by SDEG_RS06765.
- dCTP + Uridine => dCDP + proton + UMP in the cytosol. uridine kinase (dCTP:Uridine) (EC 2.7.1.48), encoded by SDEG_RS06765.
- dUTP + Uridine => dUDP + proton + UMP in the cytosol. uridine kinase (dUTP:Uridine) (EC 2.7.1.48), encoded by SDEG_RS06765.
- dATP + Uridine => dADP + proton + UMP in the cytosol. uridine kinase (dATP:Uridine) (EC 2.7.1.48), encoded by SDEG_RS06765.
- dGTP + Uridine => dGDP + proton + UMP in the cytosol. uridine kinase (dGTP:Uridine) (EC 2.7.1.48), encoded by SDEG_RS06765.
- dTTP + Uridine => dTDP + proton + UMP in the cytosol. uridine kinase (dTTP:Uridine) (EC 2.7.1.48), encoded by SDEG_RS06765.
- alpha-D-Ribose 5-phosphate + uracil <=> Water + Pseudouridine 5-phosphate in the cytosol. yUMP synthetase (EC 4.2.1.70), encoded by (SDEG_RS05265 and SDEG_RS01560) or unknown genes and SDEG_RS03920 and (SDEG_RS07070 or SDEG_RS06475) and (I6H74_RS10350 [WP_003058993.1] or SDEG_RS02075) and unknown gene).

Subsystem: Pyrimidine synthesis